Pentose and glucuronate interconversions in Escherichia coli P0298942 10
Subsystem of AGORA2 Escherichia coli P0298942 10, a genome-scale metabolic model of Escherichia coli P0298942 10, version 2.01. It holds 16 reactions and 16 genes.

1. arabinose-5-phosphate isomerase, EC 5.3.1.13
   D-ribulose 5-phosphate(2-) <-> D-Arabinose 5-phosphate  (cytosol)
   Genes: ECP029894210_RS19525 or ECP029894210_RS17950
   MetaNetX MNXR300

2. altronate hydrolase, EC 4.2.1.7
   D-Altronate -> 2-Dehydro-3-deoxy-D-gluconate + H2O  (cytosol)
   Genes: ECP029894210_RS18950
   MetaNetX MNXR686

3. 2-dehydro-3-deoxygluconokinase, EC 2.7.1.178, 2.7.1.45
   2-Dehydro-3-deoxy-D-gluconate + ATP -> 2-Dehydro-3-deoxy-D-gluconate 6-phosphate + ADP + H+  (cytosol)
   Genes: ECP029894210_RS21115

4. L-arabinose isomerase, EC 5.3.1.4
   L-arabinose <-> L-Ribulose  (cytosol)
   Genes: ECP029894210_RS02250
   MetaNetX MNXR5440

5. glucuronate isomerase (D-glucuronate), EC 5.3.1.12
   D-glucuronate <-> D-Fructuronate  (cytosol)
   Genes: ECP029894210_RS18955
   MetaNetX MNXR2849

6. Mannonate oxidoreductase, EC 1.1.1.57
   D-Mannonate + NAD+ <-> D-Fructuronate + H+ + NADH  (cytosol)
   Genes: ECP029894210_RS25535 or ECP029894210_RS10415
   MetaNetX MNXR3421

7. glucuronate isomerase (D-galacturonate), EC 5.3.1.12
   D-Galacturonate <-> D-Tagaturonate  (cytosol)
   Genes: ECP029894210_RS18955
   MetaNetX MNXR84894

8. tagaturonate reductase, EC 1.1.1.58
   D-Altronate + NAD+ <-> H+ + NADH + D-Tagaturonate  (cytosol)
   Genes: ECP029894210_RS10295
   MetaNetX MNXR4977

9. 3-keto-L-gulonate 6-phosphate decarboxylase, EC 4.1.1.85
   3-keto-L-gulonate-6-phosphate + H+ -> CO2 + L-Xylulose 5-phosphate  (cytosol)
   Genes: ECP029894210_RS24875
   MetaNetX MNXR3177

10. L-ribulose-5-phosphate 3-epimerase, EC 5.1.3.22, 5.-.-.-
   L-Ribulose 5-phosphate <-> L-Xylulose 5-phosphate  (cytosol)
   Genes: 1116147.3.4082_38.peg
   MetaNetX MNXR5347

11. D-mannonate hydrolyase, EC 4.2.1.8
   D-Mannonate -> 2-Dehydro-3-deoxy-D-gluconate + H2O  (cytosol)
   Genes: ECP029894210_RS25530
   MetaNetX MNXR3617

12. L-ribulose-phosphate 4-epimerase, EC 5.1.3.4
   L-Ribulose 5-phosphate <-> D-xylulose 5-phosphate(2-)  (cytosol)
   Genes: ECP029894210_RS02245
   MetaNetX MNXR4588

13. Rhamnulokinase, EC 2.7.1.5
   ATP + L-xylulose <-> ADP + H+ + L-Xylulose 1-phosphate  (cytosol)
   Genes: ECP029894210_RS23250
   MetaNetX MNXR73818

14. xylose isomerase, EC 5.3.1.5
   aldehydo-D-xylose <-> D-xylulose  (cytosol)
   Genes: ECP029894210_RS21360
   MetaNetX MNXR93714

15. 3-Dehydro-L-gulonate:NAD+ 2-oxidoreductase, EC 1.1.1.130
   3-dehydro-L-gulonate + NADP+ <-> (4R,5S)-4,5,6-trihydroxy-2,3-dioxohexanoate + H+ + NADPH  (cytosol)
   Genes: ECP029894210_RS21415
   MetaNetX MNXR5409

16. 2,3 dioxo-L-gulonate reductase, EC 1.1.1.-
   (4R,5S)-4,5,6-trihydroxy-2,3-dioxohexanoate + H+ + NADH -> 3-dehydro-L-gulonate + NAD+  (cytosol)
   Genes: ECP029894210_RS21415
   MetaNetX MNXR1722

Genes: ECP029894210_RS21415, ECP029894210_RS19525, ECP029894210_RS17950, ECP029894210_RS18950, ECP029894210_RS02250, ECP029894210_RS21115, ECP029894210_RS18955, ECP029894210_RS24875, ECP029894210_RS25535, ECP029894210_RS10415, ECP029894210_RS25530, 1116147.3.4082_38.peg, ECP029894210_RS02245, ECP029894210_RS23250, ECP029894210_RS10295, ECP029894210_RS21360